Cysteine and methionine metabolism in Helicobacter pylori (strain India7)
Subsystem of Path2Models BMID000000142731, a genome-scale metabolic model of Helicobacter pylori (strain India7). It holds 21 reactions and 16 genes.
The model assigns no subsystems; reactions are grouped by the KEGG pathway of their KEGG reaction, so a group may be only a fragment of its pathway. Arrows are two-way because the pipeline did not curate directions.

1. ATP:L-aspartate 4-phosphotransferase (MNXR861_i), EC 2.7.2.4
   ATP + L-aspartate(1-) ⇌ 4-phosphonato-L-aspartic acid(2-) + ADP  (intracellular)
   Genes: HPIN_06485

2. L-Aspartate-4-semialdehyde:NADP+ oxidoreductase (phosphorylating) (MNXR832_i), EC 1.2.1.11
   H(+) + 4-phosphonato-L-aspartic acid(2-) + NADPH ⇌ L-aspartate 4-semialdehyde + NADP(+) + phosphate  (intracellular)
   Genes: HPIN_06265

3. L-Homoserine:NAD+ oxidoreductase (MNXR3044_i), EC 1.1.1.3
   H(+) + NADH(2-) + L-aspartate 4-semialdehyde ⇌ L-homoserine zwitterion + NAD(+)  (intracellular)
   Genes: HPIN_02485

4. L-homoserine:NADP+ oxidoreductase (MNXR3045_i), EC 1.1.1.3
   H(+) + L-aspartate 4-semialdehyde + NADPH ⇌ L-homoserine zwitterion + NADP(+)  (intracellular)
   Genes: HPIN_02485

5. Methylthioadenosine methylthioribohydrolase (MNXR55735_i), EC 3.2.2.16, 3.2.2.9
   adenine + 5-S-methyl-5-thio-alpha-D-ribofuranose ⇌ 5'-S-methyl-5'-thioadenosine + H2O  (intracellular)
   Genes: HPIN_00420

6. S-adenosylmethioninamine:putrescine 3-aminopropyltransferase (MNXR4892_i), EC 2.5.1.16
   H(+) + spermidine(3+) + 5'-S-methyl-5'-thioadenosine ⇌ putrescine + S-adenosylmethioninaminium  (intracellular)
   Genes: HPIN_02435

7. S-adenosylmethioninamine:spermidine 3-aminopropyltransferase (MNXR4895_i), EC 2.5.1.16, 2.5.1.22
   H(+) + 5'-S-methyl-5'-thioadenosine + spermine(4+) ⇌ spermidine(3+) + S-adenosylmethioninaminium  (intracellular)
   Genes: HPIN_02435

8. L-cystathionine L-homocysteine-lyase (deaminating; pyruvate-forming) (MNXR1361_i), EC 4.4.1.8
   H2O + L-cystathionine dizwitterion ⇌ homocysteine zwitterion + NH4(+) + pyruvate  (intracellular)
   Genes: HPIN_00515

9. S-(5-deoxy-D-ribos-5-yl)-L-homocysteine homocysteine-lyase [(4S)-4,5-dihydroxypentan-2,3-dione-forming] (MNXR4623_i), EC 4.4.1.21
   homocysteine zwitterion + (S)-4,5-dihydroxypentane-2,3-dione ⇌ S-(5-deoxy-D-ribos-5-yl)-L-homocysteine zwitterion  (intracellular)
   Genes: HPIN_00510

10. S-Adenosyl-L-homocysteine homocysteinylribohydrolase (MNXR579_i), EC 3.2.2.9
   adenine + S-(5-deoxy-D-ribos-5-yl)-L-homocysteine zwitterion ⇌ S-adenosyl-L-homocysteine + H2O  (intracellular)
   Genes: HPIN_00420

11. S-Adenosyl-L-methionine:DNA (cytosine-5-)-methyltransferase (MNXR59724_i), EC 2.1.1.37
   H(+) + a DNA 5-methylcytosine + S-adenosyl-L-homocysteine ⇌ DNA-Cytosines + S-adenosyl-L-methionine  (intracellular)
   Genes: HPIN_01605 or HPIN_02175 or HPIN_05560 or HPIN_07615

12. ATP:L-methionine S-adenosyltransferase (MNXR3487_i), EC 2.5.1.6
   H2O + ATP + L-methionine zwitterion ⇌ diphosphate(3-) + S-adenosyl-L-methionine + phosphate  (intracellular)
   Genes: HPIN_05980

13. L-Cystine L-Cysteine-lyase (deaminating) (MNXR1351_i), EC 4.4.1.1, 4.4.1.8
   H2O + L-cystine zwitterion ⇌ NH4(+) + pyruvate + 3-disulfanyl-L-alanine zwitterion  (intracellular)
   Genes: HPIN_00515

14. L-Cysteine hydrogen-sulfide-lyase (deaminating; pyruvate-forming) (MNXR32753_i), EC 4.1.99.1, 4.4.1.1, 4.4.1.8
   H2O + L-cysteine zwitterion ⇌ H(+) + NH4(+) + pyruvate + hydrogen sulfide  (intracellular)
   Genes: HPIN_00515

15. O3-acetyl-L-serine:hydrogen-sulfide 2-amino-2-carboxyethyltransferase (MNXR30965_i), EC 2.5.1.47, 2.5.1.49, 2.5.1.65, 4.2.99.8
   acetate + L-cysteine zwitterion ⇌ O-acetyl-L-serine zwitterion + hydrogen sulfide  (intracellular)
   Genes: HPIN_00520

16. acetyl-CoA:L-serine O-acetyltransferase (MNXR4808_i), EC 2.3.1.30
   CoA + O-acetyl-L-serine zwitterion ⇌ acetyl-CoA(4-) + L-serine  (intracellular)
   Genes: HPIN_06380

17. L-Serine hydro-lyase (MNXR4815_i), EC 4.3.1.17
   2-aminoacrylic acid + H2O ⇌ L-serine  (intracellular)
   Genes: HPIN_00630

18. L-cysteate:2-oxoglutarate aminotransferase (MNXR31786_i), EC 2.6.1.1
   2-oxoglutarate + L-cysteate(1-) ⇌ 3-sulfonatopyruvate(2-) + L-glutamate  (intracellular)
   Genes: HPIN_03280

19. 3-sulfino-L-alanine:2-oxoglutarate aminotransferase (MNXR54915_i), EC 2.6.1.-, 2.6.1.1
   2-oxoglutarate + 3-sulfino-L-alanine ⇌ 3-sulfinyl-pyruvate + L-glutamate  (intracellular)
   Genes: HPIN_03280

20. L-Cysteine:2-oxoglutarate aminotransferase (MNXR30967_i), EC 2.6.1.1, 2.6.1.3
   2-oxoglutarate + L-cysteine zwitterion ⇌ 3-mercaptopyruvate + L-glutamate  (intracellular)
   Genes: HPIN_03280

21. L-cysteine:2-oxoglutarate aminotransferase (MNXR1357_i), EC 2.6.1.1
   2-oxoglutarate + L-cysteine zwitterion ⇌ 3-mercaptopyruvate + glutamate(1-)  (intracellular)
   Genes: HPIN_03280